SRR9222442.asm1 (Gibbons-Lab/2021_microbiome_course_data): One carbon pool by folate
Organism: an organism or community that the file does not name
3 reactions and 5 genes.
The model file names no subsystems; reactions are grouped by the subsystem or pathway that their identifiers have in BiGG, VMH, KEGG or MetaCyc, so a group may be only a fragment of its pathway.

- 7,8-Dihydrofolate + H+ + NADH => NAD+ + 5,6,7,8-Tetrahydrofolate in the cytosol. Dihydrofolate reductase (NAD+) (EC 1.5.1.3), encoded by k141_111_195. KEGG R00936; MetaNetX MNXR97402.
- S Aminomethyldihydrolipoylprotein CH6NS2X + 5,6,7,8-Tetrahydrofolate => Dihydrolipolprotein H2S2X + 5,10-Methylenetetrahydrofolate + Ammonium in the cytosol. Glycine cleavage complex (EC 2.1.2.10), encoded by k141_299_102 or k141_299_103 or k141_299_104. KEGG R04125; MetaNetX MNXR100068.
- N1-(5-Phospho-D-ribosyl)glycinamide + H2O + 5,10-Methenyltetrahydrofolate => N2-Formyl-N1-(5-phospho-D-ribosyl)glycinamide + 2 H+ + 5,6,7,8-Tetrahydrofolate in the cytosol. FGFT_1, encoded by k141_645_149.

Genes: k141_111_195, k141_645_149, k141_299_102, k141_299_103, k141_299_104